Model Exported from COBRA Toolbox (emilpaulitz/PCM): MetaCyc:jasmonic acid biosynthesis
Organism: an organism or community that the file does not name
7 reactions and 7 genes.

- O2, oxygen [chloroplast] + [FA0101] FA 18:3(9Z,12Z,15Z) [chloroplastMembrane] + 0.381432 prot_G00114 [chloroplast] → [FA0200] FA 18:3;O2 [(9Z,11E,15Z)-(13S)-Hydroperoxyoctadeca-9,11,15-trienoate] [chloroplastMembrane]. 13-lipoperoxidase (EC 1.13.11.12), encoded by ATAre_1_1G59240.
- [FA0200] FA 18:3;O2 [(9Z,11E,15Z)-(13S)-Hydroperoxyoctadeca-9,11,15-trienoate] [chloroplastMembrane] + 0.0252211 prot_G01294 [chloroplast] → [FA0200] FA 18:4;O [(9Z)-(13S)-12,13-Epoxyoctadeca-9,11,15-trienoate] [chloroplastMembrane] + H2O, water [chloroplast]. Allene oxide synthase (EC 4.2.1.92), encoded by ATAre_1_5G41110.
- [FA0200] FA 18:4;O [(9Z)-(13S)-12,13-Epoxyoctadeca-9,11,15-trienoate] [chloroplastMembrane] + 0.0862074 prot_G00734 [chloroplast] → [FA0201] FA 18:4;O [(15Z)-12-Oxophyto-10,15-dienoate] [chloroplastMembrane]. Allene oxide cyclase (EC 5.3.99.6), encoded by ATAre_1_3G34580.
- [FA0200] FA 18:4;O [(9Z)-(13S)-12,13-Epoxyoctadeca-9,11,15-trienoate] [chloroplastMembrane] + 0.0856296 prot_G00949 [chloroplast] → [FA0201] FA 18:4;O [(15Z)-12-Oxophyto-10,15-dienoate] [chloroplastMembrane]. Allene oxide cyclase (EC 5.3.99.6), encoded by ATAre_1_3G34590.
- [FA0200] FA 18:4;O [(9Z)-(13S)-12,13-Epoxyoctadeca-9,11,15-trienoate] [chloroplastMembrane] + 0.0878963 prot_G00701 [chloroplast] → [FA0201] FA 18:4;O [(15Z)-12-Oxophyto-10,15-dienoate] [chloroplastMembrane]. Allene oxide cyclase (EC 5.3.99.6), encoded by ATAre_1_3G34600.
- O2, oxygen [chloroplast] + [FA0101] FA 18:3(9Z,12Z,15Z) [chloroplastMembrane] + 0.382153 prot_G00133 [chloroplast] → [FA0200] FA 18:3;O2 [(9Z,11E,15Z)-(13S)-Hydroperoxyoctadeca-9,11,15-trienoate] [chloroplastMembrane]. 13-lipoperoxidase (EC 1.13.11.12), encoded by ATAre_1_1G63860.
- O2, oxygen [chloroplast] + [FA0101] FA 18:3(9Z,12Z,15Z) [chloroplastMembrane] + 0.372504 prot_G00688 [chloroplast] → [FA0200] FA 18:3;O2 [(9Z,11E,15Z)-(13S)-Hydroperoxyoctadeca-9,11,15-trienoate] [chloroplastMembrane]. 13-lipoperoxidase (EC 1.13.11.12), encoded by ATAre_1_3G40840.

Genes: ATAre_1_5G41110, ATAre_1_3G34580, ATAre_1_3G34590, ATAre_1_3G34600, ATAre_1_1G59240, ATAre_1_1G63860, ATAre_1_3G40840